# Non-homologous end-joining - Pseudomonas alvandae B21-020
KEGG pathway pcas03450
Organism: Pseudomonas alvandae B21-020 (Prokaryotes > Bacteria > other Gammaproteobacteria > Pseudomonas)
Derived from the reference map by orthology, which does not show that the pathway is active here.
Class: Genetic Information Processing > Replication and repair

[Genes]
- LOY40_12965: Ku protein [K10979]
- ligD (LOY40_15390): DNA ligase D [K01971; EC 6.5.1.1]
- ligD (LOY40_12960): DNA ligase D [K01971; EC 6.5.1.1]
